EMBL GEMs Lactobacillus farciminis KCTC 3681 DSM 20184: Aromatic Compounds Degradation, B Ketoadipate pathway
Organism: Lactobacillus farciminis KCTC 3681 DSM 20184
6 reactions and 2 genes.
The model file names no subsystems; reactions are grouped by the subsystem or pathway that their identifiers have in BiGG, VMH, KEGG or MetaCyc, so a group may be only a fragment of its pathway.

1. 4 hydroxybenzoate NADPHoxygen oxidoreductase  3 hydroxylating, EC 1.14.13.33
   4-Hydroxybenzoate + H+ + NADPH + O2 → H2O + NADP+ + 3,4-Dihydroxybenzoate  (cytosol)

2. Protocatechuate 3 4 dioxygenase, EC 1.13.11.3
   O2 + 3,4-Dihydroxybenzoate → 2 H+ + Cis,cis-Butadiene-1,2,4-tricarboxylate  (cytosol)

3. MUCCY kt, EC 5.5.1.2
   H+ + Cis,cis-Butadiene-1,2,4-tricarboxylate → 4-Carboxymuconolactone  (cytosol)

4. 4CMLCL kt, EC 4.1.1.44
   H+ + 4-Carboxymuconolactone → CO2 + 5-Oxo-4,5-dihydrofuran-2-acetate  (cytosol)
   Genes: LF20184_RS01930

5. 3-oxoadipate enol-lactone hydrolase, EC 3.1.1.24
   H2O + 5-Oxo-4,5-dihydrofuran-2-acetate → H+ + 3-Oxoadipate  (cytosol)
   Genes: LF20184_RS12115

6. 3-oxoadipate CoA-transferase, EC 2.8.3.6
   Succinyl-CoA + 3-Oxoadipate → 3-Oxoadipyl-CoA + Succinate  (cytosol)